Primary amine metabolism in Salmonella enterica subsp enterica serovar Montevideo str LQC 10
Subsystem of AGORA2 Salmonella enterica subsp enterica serovar Montevideo str LQC 10, a genome-scale metabolic model of Salmonella enterica subsp enterica serovar Montevideo str LQC 10, version 2.01. It holds 3 reactions and 3 genes.

reaction | equation | compartment | EC | gene rule | PMID
Octopamine hydro-lyase (deaminating) | p-Hydroxyphenylethanolamine <-> (4-hydroxyphenyl)acetaldehyde + Ammonium | cytosol | - | WP_001530644.1 or SEEM010_RS39860 | -
NADH:trimethylamine-N-oxide oxidoreductase, irreversible | Flavin adenine dinucleotide oxidized + Water + trimethylamine -> Flavin adenine dinucleotide reduced + proton + Trimethylamine N-oxide | cytosol | - | SEEM010_RS42965 | -
NADH:trimethylamine-N-oxide oxidorductase, irreversible | 2 proton + Nicotinamide adenine dinucleotide - reduced + Trimethylamine N-oxide -> Water + Nicotinamide adenine dinucleotide + trimethylamine | cytosol | - | SEEM010_RS42965 | -

Genes: SEEM010_RS42965, WP_001530644.1, SEEM010_RS39860